AGORA2 Lactobacillus iners LEAF 2052A d: Squalene and cholesterol synthesis
Organism: Lactobacillus iners LEAF 2052A d
6 reactions and 11 genes.
Reactions are grouped by the subsystem they have in other AGORA2 strains.

- 2 proton + Hydroxymethylglutaryl-CoA + 2 Nicotinamide adenine dinucleotide - reduced => Coenzyme A + (R)-mevalonate + 2 Nicotinamide adenine dinucleotide in the cytoplasm. Hydroxymethylglutaryl CoA reductase (ir) (EC 1.1.1.88), encoded by WP_006735250.1 or HMPREF9217_RS01370.
- ATP + (R)-mevalonate => (R)-5-phosphonatomevalonate(3-) + ADP + proton in the cytoplasm. Mevalonate Kinase (ATP) Cytosol, encoded by HMPREF9217_RS04850 or WP_006735717.1.
- (R)-5-phosphonatomevalonate(3-) + ATP => (R)-5-Diphosphomevalonate + ADP in the cytoplasm. Phosphomevalonate Kinase, Cytosol, encoded by G6Z82_RS03345 or HMPREF9217_RS04860.
- (R)-5-Diphosphomevalonate + ATP => ADP + Carbon dioxide + Isopentenyl diphosphate + hydrogenphosphate in the cytoplasm. Diphosphomevalonate Decarboxylase, Cytosol, encoded by HMPREF9217_RS04855 or WP_006735698.1.
- Isopentenyl diphosphate <=> Dimethylallyl diphosphate in the cytoplasm. Isopentenyl-Diphosphate D-Isomerase (EC 5.3.3.2), encoded by HMPREF9217_RS04865.
- Coenzyme A + proton + Hydroxymethylglutaryl-CoA <=> Acetoacetyl-CoA + Acetyl-CoA + Water in the cytoplasm. Hydroxymethylglutaryl CoA synthase (EC 2.3.3.10), encoded by WP_006734164.1 or HMPREF9217_RS01365.

Genes: HMPREF9217_RS04855, WP_006735698.1, WP_006735250.1, HMPREF9217_RS01370, WP_006734164.1, HMPREF9217_RS01365, HMPREF9217_RS04865, HMPREF9217_RS04850, WP_006735717.1, G6Z82_RS03345, HMPREF9217_RS04860